Cardiolipin Biosynthesis CL(i-12:0/i-14:0/i-21:0/23:0) (SMP0502497)

Organism: Mus musculus
Category: Metabolite Pathway / Metabolic

Description
Cardiolipin (CL) is an important component of the inner mitochondrial membrane where it constitutes about 20% of the total lipid composition. It is essential for the optimal function of numerous enzymes that are involved in mitochondrial energy metabolism (Wikipedia). Cardiolipin biosynthesis occurs mainly in the mitochondria, but there also exists an alternative synthesis route for CDP-diacylglycerol that takes place in the endoplasmic reticulum. This second route may supplement this pathway. All membrane-localized enzymes are coloured dark green in the image. First, dihydroxyacetone phosphate (or glycerone phosphate) from glycolysis is used by the cytosolic enzyme glycerol-3-phosphate dehydrogenase [NAD(+)] to synthesize sn-glycerol 3-phosphate. Second, the mitochondrial outer membrane enzyme glycerol-3-phosphate acyltransferase esterifies an acyl-group to the sn-1 position of sn-glycerol 3-phosphate to form 1-acyl-sn-glycerol 3-phosphate (lysophosphatidic acid or LPA). Third, the enzyme 1-acyl-sn-glycerol-3-phosphate acyltransferase converts LPA into phosphatidic acid (PA or 1,2-diacyl-sn-glycerol 3-phosphate) by esterifying an acyl-group to the sn-2 position of the glycerol backbone. PA is then transferred to the inner mitochondrial membrane to continue cardiolipin synthesis. Fourth, magnesium-dependent phosphatidate cytidylyltransferase catalyzes the conversion of PA into CDP-diacylglycerol. Fifth, CDP-diacylglycerol--glycerol-3-phosphate 3-phosphatidyltransferase synthesizes phosphatidylglycerophosphate (PGP). Sixth, phosphatidylglycerophosphatase and protein-tyrosine phosphatase dephosphorylates PGP to form phosphatidylglycerol (PG). Last, cardiolipin synthase catalyzes the synthesis of cardiolipin by transferring a phosphatidyl group from a second CDP-diacylglycerol to PG. It requires a divalent metal cation cofactor.

Proteins
Glycerol-3-phosphate dehydrogenase [NAD(+)], cytoplasmic (Gpd1, P13707); Glycerol-3-phosphate dehydrogenase [NAD(+)], cytoplasmic (Gpd1, Q5DTS5); 1-Acyl-sn-glycerol-3-phosphate acyltransferase epsilon (Agpat5, Q9D1E8); 1-acyl-sn-glycerol-3-phosphate acyltransferase epsilon (Agpat5, Q8CGN6); Phosphatidate cytidylyltransferase 2 (Cds2, Q99L43); Phosphatidate cytidylyltransferase 2 (Cds2, Q6NSU1); CDP-diacylglycerol--glycerol-3-phosphate 3-phosphatidyltransferase, mitochondrial (Pgs1, Q8BHF7); CDP-diacylglycerol--glycerol-3-phosphate 3-phosphatidyltransferase, mitochondrial (Pgs1, Q8R4R7); Phosphatidylglycerophosphatase and protein-tyrosine phosphatase 1 (Ptpmt1, Q66GT5); Phosphatidylglycerophosphatase and protein-tyrosine phosphatase 1 (Ptpmt1, Q9D622); Glycerol-3-phosphate acyltransferase; Cardiolipin synthase

Genes in the diagram
Gpam, Crls1

Metabolites
CDP-DG(i-12:0/i-14:0); Coenzyme A; Cytidine monophosphate; Cytidine triphosphate; Dihydroxyacetone phosphate; Glycerol 3-phosphate; Hydrogen Ion; Isododecanoyl-CoA; Isotetradecanoyl-CoA; LysoPA(i-12:0/0:0); NAD; NADH; PA(i-12:0/i-14:0); PG(16:0/16:0); PGP(i-12:0/i-14:0); Phosphate; Pyrophosphate; Water

Reactions among these elements
1. Dihydroxyacetone phosphate + NADH => Glycerol 3-phosphate + NAD; catalyst: Glycerol-3-phosphate dehydrogenase [NAD(+)], cytoplasmic (Gpd1)
2. Isododecanoyl-CoA + Glycerol 3-phosphate => Coenzyme A + LysoPA(i-12:0/0:0); catalyst: Glycerol-3-phosphate acyltransferase
3. LysoPA(i-12:0/0:0) + Isotetradecanoyl-CoA => PA(i-12:0/i-14:0) + Coenzyme A; catalyst: 1-Acyl-sn-glycerol-3-phosphate acyltransferase epsilon
4. Cytidine triphosphate + PA(i-12:0/i-14:0) => Pyrophosphate + CDP-DG(i-12:0/i-14:0); catalyst: Phosphatidate cytidylyltransferase 2
5. CDP-DG(i-12:0/i-14:0) + Glycerol 3-phosphate => PGP(i-12:0/i-14:0) + Cytidine monophosphate; catalyst: CDP-diacylglycerol--glycerol-3-phosphate 3-phosphatidyltransferase, mitochondrial

References
PMID 3027100, PMID 3755721, PMID 3015943, PMID 1721057, PMID 16682971, PMID 16141072